Aminoacyl-tRNA biosynthesis - Listeria monocytogenes SLCC5850 (serotype 1/2a)
KEGG pathway lmoc00970
Organism: Listeria monocytogenes SLCC5850 (serotype 1/2a) (Prokaryotes > Bacteria > Bacilli > Listeria)
Projected from a reference pathway through KEGG orthologs, so not all of it need apply to this organism.
Class: Genetic Information Processing > Translation

Reactions:
  L-Tyrosine => L-Tyrosyl-tRNA(Tyr). ATP + L-Tyrosine + tRNA(Tyr) <=> AMP + Diphosphate + L-Tyrosyl-tRNA(Tyr) (R02918, EC 6.1.1.1). Catalysed by tyrosyl-tRNA synthetase: tyrS (LMOSLCC5850_1663).
  L-Alanine => L-Alanyl-tRNA. ATP + L-Alanine + tRNA(Ala) <=> AMP + Diphosphate + L-Alanyl-tRNA (R03038, EC 6.1.1.7). Catalysed by alanyl-tRNA synthetase: alaS (LMOSLCC5850_1566).
  L-Arginine => L-Arginyl-tRNA(Arg). ATP + L-Arginine + tRNA(Arg) <=> AMP + Diphosphate + L-Arginyl-tRNA(Arg) (R03646, EC 6.1.1.19). Catalysed by arginyl-tRNA synthetase: argS (LMOSLCC5850_2565).
  L-Asparagine => L-Asparaginyl-tRNA(Asn). ATP + L-Asparagine + tRNA(Asn) <=> AMP + Diphosphate + L-Asparaginyl-tRNA(Asn) (R03648, EC 6.1.1.22). Catalysed by asparaginyl-tRNA synthetase: asnS (LMOSLCC5850_1958).
  L-Asparaginyl-tRNA(Asn) => L-Aspartyl-tRNA(Asn). L-Asparaginyl-tRNA(Asn) + L-Glutamate + Orthophosphate + ADP <=> L-Aspartyl-tRNA(Asn) + L-Glutamine + ATP + H2O (R04212, EC 6.3.5.6). Catalysed by aspartyl-tRNA(Asn)/glutamyl-tRNA(Gln) amidotransferase subunit A: gatA (LMOSLCC5850_1817); aspartyl-tRNA(Asn)/glutamyl-tRNA(Gln) amidotransferase subunit B: gatB (LMOSLCC5850_1816); aspartyl-tRNA(Asn)/glutamyl-tRNA(Gln) amidotransferase subunit C: gatC (LMOSLCC5850_1818).
  L-Cysteine => L-Cysteinyl-tRNA(Cys). ATP + L-Cysteine + tRNA(Cys) <=> AMP + Diphosphate + L-Cysteinyl-tRNA(Cys) (R03650, EC 6.1.1.16). Catalysed by cysteinyl-tRNA synthetase: cysS (LMOSLCC5850_0234).
  L-Glutamate => L-Glutamyl-tRNA(Gln). ATP + L-Glutamate + tRNA(Gln) <=> AMP + Diphosphate + L-Glutamyl-tRNA(Gln) (R03651, EC 6.1.1.24). Catalysed by nondiscriminating glutamyl-tRNA synthetase: gltX (LMOSLCC5850_0232).
  Glutaminyl-tRNA => L-Glutamyl-tRNA(Gln). Glutaminyl-tRNA + L-Glutamate + Orthophosphate + ADP <=> L-Glutamyl-tRNA(Gln) + L-Glutamine + ATP + H2O (R03905, EC 6.3.5.7). Catalysed by aspartyl-tRNA(Asn)/glutamyl-tRNA(Gln) amidotransferase subunit A: gatA; aspartyl-tRNA(Asn)/glutamyl-tRNA(Gln) amidotransferase subunit B: gatB; aspartyl-tRNA(Asn)/glutamyl-tRNA(Gln) amidotransferase subunit C: gatC.
  Glycine => Glycyl-tRNA(Gly). ATP + Glycine + tRNA(Gly) <=> AMP + Diphosphate + Glycyl-tRNA(Gly) (R03654, EC 6.1.1.14). Catalysed by glycyl-tRNA synthetase alpha chain: glyQ (LMOSLCC5850_1519); glycyl-tRNA synthetase beta chain: glyS (LMOSLCC5850_1518).
  L-Histidine => L-Histidyl-tRNA(His). ATP + L-Histidine + tRNA(His) <=> AMP + Diphosphate + L-Histidyl-tRNA(His) (R03655, EC 6.1.1.21). Catalysed by histidyl-tRNA synthetase: hisS (LMOSLCC5850_1583).
  L-Isoleucine => L-Isoleucyl-tRNA(Ile). ATP + L-Isoleucine + tRNA(Ile) <=> AMP + Diphosphate + L-Isoleucyl-tRNA(Ile) (R03656, EC 6.1.1.5). Catalysed by isoleucyl-tRNA synthetase: ileS (LMOSLCC5850_2081).
  L-Leucine => L-Leucyl-tRNA. ATP + L-Leucine + tRNA(Leu) <=> AMP + Diphosphate + L-Leucyl-tRNA (R03657, EC 6.1.1.4). Catalysed by leucyl-tRNA synthetase: leuS (LMOSLCC5850_1723).
  L-Lysine => L-Lysyl-tRNA. ATP + L-Lysine + tRNA(Lys) <=> AMP + Diphosphate + L-Lysyl-tRNA (R03658, EC 6.1.1.6). Catalysed by lysyl-tRNA synthetase, class II: lysS (LMOSLCC5850_0222).
  L-Methionine => L-Methionyl-tRNA. ATP + L-Methionine + tRNA(Met) <=> AMP + Diphosphate + L-Methionyl-tRNA (R03659, EC 6.1.1.10). Catalysed by methionyl-tRNA synthetase: metS (LMOSLCC5850_0170).
  L-Methionyl-tRNA + 10-Formyltetrahydrofolate <=> Tetrahydrofolate + N-Formylmethionyl-tRNA (R03940, EC 2.1.2.9). Catalysed by methionyl-tRNA formyltransferase: fmt (LMOSLCC5850_1885).
  L-Phenylalanine => L-Phenylalanyl-tRNA(Phe). ATP + L-Phenylalanine + tRNA(Phe) <=> AMP + Diphosphate + L-Phenylalanyl-tRNA(Phe) (R03660, EC 6.1.1.20). Catalysed by phenylalanyl-tRNA synthetase alpha chain: pheS (LMOSLCC5850_1210); phenylalanyl-tRNA synthetase beta chain: pheT (LMOSLCC5850_1211).
  L-Proline => L-Prolyl-tRNA(Pro). ATP + L-Proline + tRNA(Pro) <=> AMP + Diphosphate + L-Prolyl-tRNA(Pro) (R03661, EC 6.1.1.15). Catalysed by prolyl-tRNA synthetase: proS (LMOSLCC5850_1378).
  L-Serine => L-Seryl-tRNA(Ser). ATP + L-Serine + tRNA(Ser) <=> AMP + Diphosphate + L-Seryl-tRNA(Ser) (R03662, EC 6.1.1.11). Catalysed by seryl-tRNA synthetase: serS (LMOSLCC5850_2760).
  L-Threonine => L-Threonyl-tRNA(Thr). ATP + L-Threonine + tRNA(Thr) <=> AMP + Diphosphate + L-Threonyl-tRNA(Thr) (R03663, EC 6.1.1.3). Catalysed by threonyl-tRNA synthetase: thrS (LMOSLCC5850_1623).
  L-Tryptophan => L-Tryptophanyl-tRNA(Trp). ATP + L-Tryptophan + tRNA(Trp) <=> AMP + Diphosphate + L-Tryptophanyl-tRNA(Trp) (R03664, EC 6.1.1.2). Catalysed by tryptophanyl-tRNA synthetase: trpS (LMOSLCC5850_2266).
  L-Valine => L-Valyl-tRNA(Val). ATP + L-Valine + tRNA(Val) <=> AMP + Diphosphate + L-Valyl-tRNA(Val) (R03665, EC 6.1.1.9). Catalysed by valyl-tRNA synthetase: valS (LMOSLCC5850_1616).
  L-Aspartate => L-Aspartyl-tRNA(Asp). tRNA(Asp) + L-Aspartate + ATP <=> L-Aspartyl-tRNA(Asp) + Diphosphate + AMP (R05577, EC 6.1.1.12). Catalysed by aspartyl-tRNA synthetase: aspS (LMOSLCC5850_1582).
  L-Glutamate => L-Glutamyl-tRNA(Glu). tRNA(Glu) + L-Glutamate + ATP <=> L-Glutamyl-tRNA(Glu) + Diphosphate + AMP (R05578, EC 6.1.1.24). Catalysed by nondiscriminating glutamyl-tRNA synthetase: gltX.
  L-Serine => L-Seryl-tRNA(Sec). ATP + L-Serine + tRNA(Sec) <=> AMP + Diphosphate + L-Seryl-tRNA(Sec) (R08218, EC 6.1.1.11). Catalysed by seryl-tRNA synthetase: serS.

Other genes on the map:
  tRNA-Ala_(TGC) (LMOSLCC5850tRNA10): tRNA-Ala [K14218]
  tRNA-Ala_(TGC) (LMOSLCC5850tRNA60): tRNA-Ala [K14218]
  tRNA-Ala_(TGC) (LMOSLCC5850tRNA65): tRNA-Ala [K14218]
  tRNA-Ala_(TGC) (LMOSLCC5850tRNA30): tRNA-Ala [K14218]
  tRNA-Arg_(ACG) (LMOSLCC5850tRNA08): tRNA-Arg [K14219]
  tRNA-Arg_(ACG) (LMOSLCC5850tRNA32): tRNA-Arg [K14219]
  tRNA-Arg_(CCT) (LMOSLCC5850tRNA39): tRNA-Arg [K14219]
  tRNA-Arg_(TCT) (LMOSLCC5850tRNA17): tRNA-Arg [K14219]
  tRNA-Arg_(CCG) (LMOSLCC5850tRNA62): tRNA-Arg [K14219]
  tRNA-Asn_(GTT) (LMOSLCC5850tRNA12): tRNA-Asn [K14220]
  tRNA-Asn_(GTT) (LMOSLCC5850tRNA59): tRNA-Asn [K14220]
  tRNA-Asn_(GTT) (LMOSLCC5850tRNA64): tRNA-Asn [K14220]
  tRNA-Asn_(GTT) (LMOSLCC5850tRNA20): tRNA-Asn [K14220]
  tRNA-Asp_(GTC) (LMOSLCC5850tRNA15): tRNA-Asp [K14221]
  tRNA-Asp_(GTC) (LMOSLCC5850tRNA25): tRNA-Asp [K14221]
  tRNA-Asp_(GTC) (LMOSLCC5850tRNA54): tRNA-Asp [K14221]
  tRNA-Cys_(GCA) (LMOSLCC5850tRNA47): tRNA-Cys [K14222]
  tRNA-Gln_(TTG) (LMOSLCC5850tRNA49): tRNA-Gln [K14223]
  tRNA-Gln_(TTG) (LMOSLCC5850tRNA44): tRNA-Gln [K14223]
  tRNA-Glu_(TTC) (LMOSLCC5850tRNA14): tRNA-Glu [K14224]
  tRNA-Glu_(TTC) (LMOSLCC5850tRNA57): tRNA-Glu [K14224]
  tRNA-Glu_(TTC) (LMOSLCC5850tRNA41): tRNA-Glu [K14224]
  tRNA-Glu_(TTC) (LMOSLCC5850tRNA18): tRNA-Glu [K14224]
  tRNA-Gly_(GCC) (LMOSLCC5850tRNA06): tRNA-Gly [K14225]
  tRNA-Gly_(GCC) (LMOSLCC5850tRNA34): tRNA-Gly [K14225]
  tRNA-Gly_(GCC) (LMOSLCC5850tRNA48): tRNA-Gly [K14225]
  tRNA-Gly_(TCC) (LMOSLCC5850tRNA16): tRNA-Gly [K14225]
  tRNA-Gly_(TCC) (LMOSLCC5850tRNA22): tRNA-Gly [K14225]
  tRNA-His_(GTG) (LMOSLCC5850tRNA23): tRNA-His [K14226]
  tRNA-His_(GTG) (LMOSLCC5850tRNA50): tRNA-His [K14226]
  tRNA-Ile_(GAT) (LMOSLCC5850tRNA21): tRNA-Ile [K14227]
  tRNA-Ile_(GAT) (LMOSLCC5850tRNA61): tRNA-Ile [K14227]
  tRNA-Ile_(GAT) (LMOSLCC5850tRNA66): tRNA-Ile [K14227]
  tRNA-Leu_(TAG) (LMOSLCC5850tRNA05): tRNA-Leu [K14228]
  tRNA-Leu_(TAG) (LMOSLCC5850tRNA35): tRNA-Leu [K14228]
  tRNA-Leu_(CAA) (LMOSLCC5850tRNA46): tRNA-Leu [K14228]
  tRNA-Leu_(GAG) (LMOSLCC5850tRNA40): tRNA-Leu [K14228]
  tRNA-Leu_(TAA) (LMOSLCC5850tRNA07): tRNA-Leu [K14228]
  tRNA-Leu_(TAA) (LMOSLCC5850tRNA33): tRNA-Leu [K14228]
  tRNA-Lys_(TTT) (LMOSLCC5850tRNA04): tRNA-Lys [K14229]
  tRNA-Lys_(TTT) (LMOSLCC5850tRNA45): tRNA-Lys [K14229]
  tRNA-Lys_(TTT) (LMOSLCC5850tRNA36): tRNA-Lys [K14229]
  tRNA-Lys_(CTT) (LMOSLCC5850tRNA01): tRNA-Lys [K14229]
  tRNA-Met_(CAT) (LMOSLCC5850tRNA26): tRNA-Met [K14230]
  tRNA-Met_(CAT) (LMOSLCC5850tRNA55): tRNA-Met [K14230]
  tRNA-Met_(CAT) (LMOSLCC5850tRNA28): tRNA-Met [K14230]
  tRNA-Met_(CAT) (LMOSLCC5850tRNA29): tRNA-Met [K14230]
  tRNA-Phe_(GAA) (LMOSLCC5850tRNA24): tRNA-Phe [K14231]
  tRNA-Phe_(GAA) (LMOSLCC5850tRNA53): tRNA-Phe [K14231]
  tRNA-Pro_(TGG) (LMOSLCC5850tRNA09): tRNA-Pro [K14232]
  tRNA-Pro_(TGG) (LMOSLCC5850tRNA31): tRNA-Pro [K14232]
  tRNA-Ser_(GGA) (LMOSLCC5850tRNA58): tRNA-Ser [K14233]
  tRNA-Ser_(CGA) (LMOSLCC5850tRNA11): tRNA-Ser [K14233]
  tRNA-Ser_(GCT) (LMOSLCC5850tRNA13): tRNA-Ser [K14233]
  tRNA-Ser_(GCT) (LMOSLCC5850tRNA19): tRNA-Ser [K14233]
  tRNA-Ser_(TGA) (LMOSLCC5850tRNA27): tRNA-Ser [K14233]
  tRNA-Thr_(TGT) (LMOSLCC5850tRNA03): tRNA-Thr [K14234]
  tRNA-Thr_(TGT) (LMOSLCC5850tRNA37): tRNA-Thr [K14234]
  tRNA-Thr_(CGT) (LMOSLCC5850tRNA42): tRNA-Thr [K14234]
  tRNA-Thr_(GGT) (LMOSLCC5850tRNA63): tRNA-Thr [K14234]
  tRNA-Trp_(CCA) (LMOSLCC5850tRNA51): tRNA-Trp [K14235]
  tRNA-Tyr_(GTA) (LMOSLCC5850tRNA43): tRNA-Tyr [K14236]
  tRNA-Tyr_(GTA) (LMOSLCC5850tRNA52): tRNA-Tyr [K14236]
  tRNA-Val_(TAC) (LMOSLCC5850tRNA02): tRNA-Val [K14237]
  tRNA-Val_(TAC) (LMOSLCC5850tRNA38): tRNA-Val [K14237]
  tRNA-Val_(TAC) (LMOSLCC5850tRNA56): tRNA-Val [K14237]
  tRNA-Val_(GAC) (LMOSLCC5850tRNA67): tRNA-Val [K14237]
